# Fructose and mannose metabolism - Burkholderia ambifaria MC40-6
KEGG pathway bac00051
Organism: Burkholderia ambifaria MC40-6 (Prokaryotes > Bacteria > Betaproteobacteria > Burkholderia)
Derived from the reference map by orthology, which does not show that the pathway is active here.
Class: Metabolism > Carbohydrate metabolism

GDP-Man biosynthesis, Fru-6P => GDP-Man (module M01000, complete in this genome)
1. D-Fructose 6-phosphate <=> D-Mannose 6-phosphate. D-Mannose 6-phosphate <=> D-Fructose 6-phosphate (R00772, EC 5.3.1.8). Catalysed by mannose-1-phosphate guanylyltransferase / mannose-6-phosphate isomerase: BamMC406_3722, BamMC406_1129, BamMC406_4104, BamMC406_0765.
2. D-Mannose 6-phosphate <=> D-Mannose 1-phosphate (R01818, EC 5.4.2.8). Catalysed by phosphomannomutase / phosphoglucomutase: BamMC406_0783.
3. D-Mannose 1-phosphate => GDP-mannose. GTP + D-Mannose 1-phosphate <=> Diphosphate + GDP-mannose (R00885, EC 2.7.7.13). Catalysed by mannose-1-phosphate guanylyltransferase / mannose-6-phosphate isomerase: BamMC406_3722, BamMC406_1129, BamMC406_4104, BamMC406_0765.

GDP-6-deoxy-Tal biosynthesis, GDP-Man => GDP-6-deoxy-Tal (module M01019, complete in this genome)
1. GDP-mannose => GDP-4-dehydro-6-deoxy-D-mannose. GDP-mannose <=> GDP-4-dehydro-6-deoxy-D-mannose + H2O (R00888, EC 4.2.1.47). Catalysed by GDPmannose 4,6-dehydratase: BamMC406_0770, BamMC406_3863.
2. GDP-4-dehydro-6-deoxy-D-mannose => GDP-6-deoxy-D-talose. GDP-6-deoxy-D-talose + NAD+ <=> GDP-4-dehydro-6-deoxy-D-mannose + NADH + H+ (R03396, EC 1.1.1.135). Catalysed by GDP-6-deoxy-D-talose 4-dehydrogenase: BamMC406_3862, BamMC406_0771. Alternatively: GDP-6-deoxy-D-talose + NADP+ <=> GDP-4-dehydro-6-deoxy-D-mannose + NADPH + H+ (R03398, EC 1.1.1.135). Catalysed by GDP-6-deoxy-D-talose 4-dehydrogenase: BamMC406_3862, BamMC406_0771.

Further reactions
* D-Fructose => D-Fructose 6-phosphate. ATP + D-Fructose <=> ADP + D-Fructose 6-phosphate (R00760, EC 2.7.1.4). Catalysed by fructokinase: BamMC406_2884, BamMC406_2513, BamMC406_1462.
* D-Fructose 6-phosphate => D-Fructose 1,6-bisphosphate. ATP + D-Fructose 6-phosphate <=> ADP + D-Fructose 1,6-bisphosphate (R00756, EC 2.7.1.11). Catalysed by 6-phosphofructokinase 2: BamMC406_6213.
* D-Fructose 1,6-bisphosphate => D-Fructose 6-phosphate. D-Fructose 1,6-bisphosphate + H2O <=> D-Fructose 6-phosphate + Orthophosphate (R00762, EC 3.1.3.11). Catalysed by fructose-1,6-bisphosphatase I: BamMC406_0889.
* D-Fructose 1,6-bisphosphate <=> D-Glyceraldehyde 3-phosphate. D-Fructose 1,6-bisphosphate <=> Glycerone phosphate + D-Glyceraldehyde 3-phosphate (R01068, EC 4.1.2.13). Catalysed by fructose-bisphosphate aldolase, class II: BamMC406_2546.
* D-Glyceraldehyde 3-phosphate <=> Glycerone phosphate (R01015, EC 5.3.1.1). Catalysed by triosephosphate isomerase (TIM): BamMC406_2168.
* D-Fructose 1-phosphate <=> Glycerone phosphate + D-Glyceraldehyde (R02568, EC 4.1.2.13). Catalysed by fructose-bisphosphate aldolase, class II: BamMC406_2546.
* D-Mannose => D-Mannose 6-phosphate. Protein N(pi)-phospho-L-histidine + D-Mannose <=> Protein histidine + D-Mannose 6-phosphate (R02630, EC 2.7.1.191). Catalysed by mannose PTS system EIIA component: BamMC406_2779.
* Fructan => D-Fructose. Fructan(n+1) + H2O <=> D-Fructose + Fructan(n) (R00879, EC 3.2.1.80). Catalysed by fructan beta-fructosidase: BamMC406_4170.
* L-Rhamnofuranose => L-Rhamnono-1,4-lactone. L-Rhamnofuranose + NAD+ <=> L-Rhamnono-1,4-lactone + NADH + H+ (R03942, EC 1.1.1.173). Catalysed by L-rhamnose 1-dehydrogenase: BamMC406_1208.
* L-Rhamnonate => 2-Dehydro-3-deoxy-L-rhamnonate. L-Rhamnonate <=> 2-Dehydro-3-deoxy-L-rhamnonate + H2O (R03774, EC 4.2.1.90). Catalysed by L-rhamnonate dehydratase: BamMC406_1207, BamMC406_6282.
* 2-Dehydro-3-deoxy-L-rhamnonate => 2,4-Diketo-3-deoxy-L-fuconate. 2-Dehydro-3-deoxy-L-rhamnonate + NAD+ <=> 2,4-Diketo-3-deoxy-L-fuconate + NADH + H+ (R11339, EC 1.1.1.401). Catalysed by 2-dehydro-3-deoxy-L-rhamnonate dehydrogenase (NAD+): BamMC406_1205.
* 2,4-Diketo-3-deoxy-L-fuconate => (S)-Lactate. 2,4-Diketo-3-deoxy-L-fuconate + H2O <=> (S)-Lactate + Pyruvate (R10691, EC 3.7.1.26). Catalysed by 2,4-didehydro-3-deoxy-L-rhamnonate hydrolase: BamMC406_4970, BamMC406_5794, BamMC406_5283.
* L-Sorbose => D-Sorbitol. D-Sorbitol + FAD <=> FADH2 + L-Sorbose (R02925, EC 1.1.99.21). Catalysed by D-sorbitol/glycerol dehydrogenase (acceptor) large subunit: BamMC406_2514.
* alpha-D-Glucose <=> D-Fructose (R00878, EC 5.3.1.5). Catalysed by xylose isomerase: BamMC406_6032.
* L-Fuculose 1-phosphate => (S)-Lactaldehyde + Glycerone phosphate. L-Fuculose 1-phosphate <=> Glycerone phosphate + (S)-Lactaldehyde (R02262, EC 4.1.2.17). Catalysed by L-fuculose-phosphate aldolase: BamMC406_5443.
* L-Fucose => L-Fucono-1,5-lactone. L-Fucose + NAD+ <=> L-Fucono-1,5-lactone + NADH + H+ (R08926, EC 1.1.1.122). Catalysed by D-threo-aldose 1-dehydrogenase: BamMC406_5300, BamMC406_1251.
* L-Fucono-1,5-lactone => L-Fuconate. L-Fucono-1,5-lactone + H2O <=> L-Fuconate (R10689, EC 3.1.1.120). Catalysed by L-fucono-1,5-lactonase: BamMC406_4964, BamMC406_1250.
* L-Fuconate => 2-Dehydro-3-deoxy-L-fuconate. L-Fuconate <=> 2-Dehydro-3-deoxy-L-fuconate + H2O (R03688, EC 4.2.1.68). Catalysed by L-fuconate dehydratase: BamMC406_4969.
* 2-Dehydro-3-deoxy-L-fuconate => 2,4-Diketo-3-deoxy-L-fuconate. 2-Dehydro-3-deoxy-L-fuconate + NAD+ <=> 2,4-Diketo-3-deoxy-L-fuconate + NADH + H+ (R10690, EC 1.1.1.434). Catalysed by 2-dehydro-3-deoxy-L-fuconate 4-dehydrogenase: BamMC406_4971.
* beta-L-Fucopyranose => L-Fucono-1,5-lactone. beta-L-Fucopyranose + NADP+ <=> L-Fucono-1,5-lactone + NADPH + H+ (R13105, EC 1.1.1.435). Catalysed by L-fucose dehydrogenase: BamMC406_4968.
* L-Rhamnose => L-Rhamnono-1,4-lactone. L-Rhamnose + NADP+ <=> L-Rhamnono-1,4-lactone + NADPH + H+ (R10788, EC 1.1.1.377, 1.1.1.378). Catalysed by L-rhamnose 1-dehydrogenase: BamMC406_1208.
* L-Rhamnose => L-Rhamnono-1,4-lactone. L-Rhamnose + NAD+ <=> L-Rhamnono-1,4-lactone + NADH + H+ (R10995, EC 1.1.1.378). Catalysed by L-rhamnose 1-dehydrogenase: BamMC406_1208.
* Mannitol <=> D-Fructose. Mannitol + NAD+ <=> D-Fructose + NADH + H+ (R00868, EC 1.1.1.11). Catalysed by D-arabinitol 4-dehydrogenase: BamMC406_2504.

Modules complete in this genome
* GDP-Man biosynthesis, Fru-6P => GDP-Man (M01000)
* GDP-6-deoxy-Tal biosynthesis, GDP-Man => GDP-6-deoxy-Tal (M01019)
